Dioxin degradation in Bradyrhizobium japonicum (strain USDA 110)
Subsystem of Path2Models BMID000000140454, a genome-scale metabolic model of Bradyrhizobium japonicum (strain USDA 110). It holds 13 reactions and 26 genes.
The model assigns no subsystems; reactions are grouped by the KEGG pathway of their KEGG reaction, so a group may be only a fragment of its pathway. Arrows are two-way because the pipeline did not curate directions.

1. 2,3-Dihydroxy-4'-chlorobiphenyl:oxygen 1,2-oxidoreductase (decyclizing) (MNXR41822_i), EC 1.13.11.39
   H(+) + 2-Hydroxy-6-oxo-6-(4'-chlorophenyl)-hexa-2,4-dienoate <=> dioxygen + 4'-chlorobiphenyl-2,3-diol  (intracellular)
   Genes: bll5282

2. biphenyl,NADH2:oxygen oxidoreductase (2,3-hydroxylating) (MNXR6788_i), EC 1.14.12.18
   H(+) + NADH(2-) + biphenyl + dioxygen <=> (1S,2R)-3-phenylcyclohexa-3,5-diene-1,2-diol + NAD(+)  (intracellular)
   Genes: bll7906 or blr2831 or blr7998

3. biphenyl,NADH:oxygen oxidoreductase (2,3-hydroxylating) (MNXR15995_i), EC 1.14.12.18
   H(+) + biphenyl + dioxygen + NADPH <=> (1S,2R)-3-phenylcyclohexa-3,5-diene-1,2-diol + NADP(+)  (intracellular)
   Genes: bll7906 or blr2831 or blr7998

4. R05262 (MNXR15994_i), EC 1.14.12.18
   H(+) + dioxygen + NADPH + 4-chlorobiphenyl <=> NADP(+) + (1S,2R)-3-(4-chlorophenyl)cyclohexa-3,5-diene-1,2-diol  (intracellular)
   Genes: bll7906 or blr2831 or blr7998

5. biphenyl,NADH:oxygen oxidoreductase (2,3-hydroxylating) (MNXR15993_i), EC 1.14.12.18
   H(+) + NADH(2-) + dioxygen + 4-chlorobiphenyl <=> (1S,2R)-3-(4-chlorophenyl)cyclohexa-3,5-diene-1,2-diol + NAD(+)  (intracellular)
   Genes: bll7906 or blr2831 or blr7998

6. salicylate,NADH:oxygen oxidoreductase (1-hydroxylating, decarboxylating) (MNXR7212_i), EC 1.14.13.1
   2 H(+) + NADH(2-) + salicylate + dioxygen <=> CO(2) + catechol + H2O + NAD(+)  (intracellular)
   Genes: blr4977 or blr5591 or MetaCyc_GJEJ_5635_MONOMER

7. 4-Oxalocrotonate carboxy-lyase (MNXR59375_i), EC 4.1.1.77
   H(+) + (3E)-2-oxohex-3-enedioate <=> CO(2) + 2-Hydroxy-2,4-pentadienoate  (intracellular)

8. 2-hydroxy-6-oxo-(2'-aminophenyl)-hexa-2,4-dienoate benzoylhydrolase (MNXR59834_i), EC 3.7.1.-, 3.7.1.13
   H2O + 2-Hydroxy-6-oxo-(2'-aminophenyl)-hexa-2,4-dienoate <=> H(+) + anthranilate + 2-Hydroxy-2,4-pentadienoate  (intracellular)

9. acetaldehyde:NAD+ oxidoreductase (CoA-acetylating) (MNXR353_i), EC 1.2.1.10
   H(+) + NADH(2-) + acetyl-CoA(4-) <=> CoA + acetaldehyde + NAD(+)  (intracellular)
   Genes: MetaCyc_GJEJ_848_MONOMER or MetaCyc_GJEJ_849_MONOMER or MetaCyc_GJEJ_1548_MONOMER or MetaCyc_GJEJ_2241_MONOMER or MetaCyc_GJEJ_2760_MONOMER or MetaCyc_GJEJ_2840_MONOMER or MetaCyc_GJEJ_3844_MONOMER or MetaCyc_GJEJ_3900_MONOMER or MetaCyc_GJEJ_4817_MONOMER or MetaCyc_GJEJ_6266_MONOMER or MetaCyc_GJEJ_6369_MONOMER or MetaCyc_GJEJ_7662_MONOMER

10. 9H-carbazole,NADPH:oxygen oxidoreductase (2,3-hydroxylating) (MNXR9208_i), EC 1.14.12.22
   H(+) + 9H-carbazole + dioxygen + NADPH <=> 2'-aminobiphenyl-2,3-diol + NADP(+)  (intracellular)

11. R05415 (MNXR59844_i), EC 1.13.11.-, 1.13.11.39
   H(+) + 2-Hydroxy-6-oxo-(2'-aminophenyl)-hexa-2,4-dienoate <=> 2'-aminobiphenyl-2,3-diol + dioxygen  (intracellular)
   Genes: MetaCyc_GJEJ_852_MONOMER or MetaCyc_GJEJ_5321_MONOMER

12. Biphenyl-2,3-diol:oxygen 1,2-oxidoreductase (decyclizing) (MNXR56773_i), EC 1.13.11.39
   H(+) + 2,6-Dioxo-6-phenylhexa-3-enoate <=> biphenyl-2,3-diol + dioxygen  (intracellular)
   Genes: bll5282 or MetaCyc_GJEJ_852_MONOMER or MetaCyc_GJEJ_5321_MONOMER

13. R03966 (MNXR59574_i), EC 5.3.2.-, 5.3.2.6
   (3E)-2-oxohex-3-enedioate <=> (3E)-2-oxohex-3-enedioate  (intracellular)
   Genes: bll5259 or bsl4019 or bsl4953 or bsl7456 or bsr5938